Clostridium_sp__JCC_SEED_model (LuisSoares/MMinte): Reactions with no subsystem (part 3 of 3)
Organism: Clostridium saudiense
384 reactions and 264 genes.

- H+ + dATP + GMP <=> GDP + dADP in the cytosol_0. guanylate kinase (GMP:dATP), encoded by fig|1414720.3.peg.1333 or fig|1414720.3.peg.2249.
- NAD + 5beta-Cholestane-3alpha,7alpha,26-triol <=> NADH + H+ + 3alpha,7alpha-Dihydroxy-5beta-cholestan-26-al in the cytosol_0. rxn03282 (EC 1.1.1.1), encoded by fig|1414720.3.peg.679 or fig|1414720.3.peg.2154.
- => RNA transcription in the cytosol_0. RNA transcription, encoded by fig|1414720.3.peg.1280 and fig|1414720.3.peg.1099 and fig|1414720.3.peg.1415 and unknown gene and fig|1414720.3.peg.2891 and unknown genes and fig|1414720.3.peg.3189 and fig|1414720.3.peg.1304 and fig|1414720.3.peg.3188 and unknown gene and fig|1414720.3.peg.168.
- UDP-glucose + 1,2-Diisotetradecanoyl-sn-glycerol <=> UDP + Monoglucosyl-1,2 diisotetradecanoylglycerol in the cytosol_0. isotetradecanoyl-UDP-glucosyltransferase (monoglucosyl), encoded by fig|1414720.3.peg.819.
- UDP-glucose + Monoglucosyl-1,2 diisotetradecanoylglycerol <=> UDP + Diglucosyl-1,2 diisotetradecanoylglycerol in the cytosol_0. isotetradecanoyl-UDP-glucosyltransferase (diglucosyl), encoded by fig|1414720.3.peg.819.
- H2O + beta-D-Mannoside <=> D-Mannose + ROH in the cytosol_0. beta-D-mannoside mannohydrolase (EC 3.2.1.25), encoded by fig|1414720.3.peg.1834.
- 2 H2O + Arabinan => 3 L-Arabinose in the cytosol_0. alpha-N-arabinofuranosidase (EC 3.2.1.55), encoded by fig|1414720.3.peg.2163.
- H2O + 1-tetradec-7-enoyl-sn-glycerol 3-phosphate => 2 H+ + Glycerol-3-phosphate + tetradecenoate in the cytosol_0. Lysophospholipase L1 (2-acylglycerophosphotidate, n-C14:1) (periplasm) (EC 3.1.1.5), encoded by fig|1414720.3.peg.943 or fig|1414720.3.peg.701.
- H2O + N-Methylhexanamide <=> Methanamine + Hexanoate in the cytosol_0. N-Methylhexanamide amidohydrolase (EC 3.5.1.39), encoded by fig|1414720.3.peg.3366.
- UDP-glucose + 1,2-Diacyl-3-O-(alpha-D-glucopyranosyl)-sn-glycerol <=> UDP + Glcalpha1->2Glcalpha1->3acyl2Gro in the cytosol_0. UDP glucose 1 2 diacyl 3 O alpha D glucopyranosyl sn glycerol 1 2 glucosyltransferase (EC 2.4.1.208), encoded by fig|1414720.3.peg.3311.
- H2O + NAD + Aminoacetaldehyde => NADH + Glycine + 2 H+ in the cytosol_0. aldehyde dehydrogenase (aminoacetaldehyde, NAD), encoded by fig|1414720.3.peg.2614.
- Acetyl-CoA + Maltose => CoA + Acetyl-maltose in the cytosol_0. Acetyl-CoA:maltose O-acetyltransferase (EC 2.3.1.79), encoded by fig|1414720.3.peg.1602.
- H2O + Ala-Leu => L-Alanine + L-Leucine in the cytosol_0. aminopeptidase (EC 3.4.13.18), encoded by (fig|1414720.3.peg.2359 or fig|1414720.3.peg.2898) or fig|1414720.3.peg.1390 or fig|1414720.3.peg.2425 or fig|1414720.3.peg.3253 or fig|1414720.3.peg.3253.
- H2O + 3',5'-Cyclic nucleotide <=> Nucleoside 5'-phosphate in the cytosol_0. 3',5'-Cyclic-nucleotide 5'-nucleotidohydrolase (EC 3.1.4.17), encoded by fig|1414720.3.peg.2187.
- NAD + Secondary alcohol <=> NADH + H+ + Ketone in the cytosol_0. Secondary_alcohol:NAD+ oxidoreductase (EC 1.1.1.1), encoded by fig|1414720.3.peg.679 or fig|1414720.3.peg.2154.
- ATP + CoA + fa12 => PPi + AMP + fa12coa in the cytosol_0. FACOAL170(anteiso) (EC 6.2.1.3), encoded by fig|1414720.3.peg.2296.
- => Protein biosynthesis in the cytosol_0. Protein biosynthesis, encoded by fig|1414720.3.peg.3217 and fig|1414720.3.peg.2904 and fig|1414720.3.peg.2903 and fig|1414720.3.peg.2908 and fig|1414720.3.peg.2918 and fig|1414720.3.peg.1433 and fig|1414720.3.peg.3046 and fig|1414720.3.peg.2906 and fig|1414720.3.peg.2916 and fig|1414720.3.peg.2917 and fig|1414720.3.peg.2207 and fig|1414720.3.peg.2428 and (fig|1414720.3.peg.928 or fig|1414720.3.peg.2603) and (fig|1414720.3.peg.2678 or fig|1414720.3.peg.1822) and fig|1414720.3.peg.2838 and fig|1414720.3.peg.2321 and fig|1414720.3.peg.3192 and fig|1414720.3.peg.2912 and fig|1414720.3.peg.2661 and fig|1414720.3.peg.1187 and fig|1414720.3.peg.1116 and fig|1414720.3.peg.2893 and fig|1414720.3.peg.2837 and unknown gene and (fig|1414720.3.peg.2264 or fig|1414720.3.peg.2671) and fig|1414720.3.peg.3224 and fig|1414720.3.peg.2901 and fig|1414720.3.peg.1328 and fig|1414720.3.peg.247 and fig|1414720.3.peg.2885 and fig|1414720.3.peg.2915 and fig|1414720.3.peg.1414 and fig|1414720.3.peg.2884 and fig|1414720.3.peg.3186 and fig|1414720.3.peg.1319 and fig|1414720.3.peg.1680 and fig|1414720.3.peg.1681 and fig|1414720.3.peg.1307 and fig|1414720.3.peg.3346 and fig|1414720.3.peg.2894 and fig|1414720.3.peg.2919 and unknown genes and fig|1414720.3.peg.1431 and fig|1414720.3.peg.2911 and fig|1414720.3.peg.2910 and fig|1414720.3.peg.3077 and fig|1414720.3.peg.3191 and (fig|1414720.3.peg.2444 or fig|1414720.3.peg.2445) and fig|1414720.3.peg.2914 and fig|1414720.3.peg.2909 and fig|1414720.3.peg.2905 and unknown gene and fig|1414720.3.peg.2902 and fig|1414720.3.peg.246 and fig|1414720.3.peg.1372 and fig|1414720.3.peg.2590 and unknown gene and fig|1414720.3.peg.2922 and fig|1414720.3.peg.3185 and fig|1414720.3.peg.2907 and fig|1414720.3.peg.176 and fig|1414720.3.peg.2920 and fig|1414720.3.peg.2913 and fig|1414720.3.peg.1135 and unknown gene and (fig|1414720.3.peg.2892 or fig|1414720.3.peg.2601) and fig|1414720.3.peg.1436 and fig|1414720.3.peg.3187 and (fig|1414720.3.peg.1066 or fig|1414720.3.peg.1440) and fig|1414720.3.peg.2921 and fig|1414720.3.peg.1179 and fig|1414720.3.peg.2895 and fig|1414720.3.peg.3181 and fig|1414720.3.peg.1298 and fig|1414720.3.peg.2890 and fig|1414720.3.peg.2319.
- UDP-glucose + 1,2-Diacyl-sn-glycerol dioctadecanoyl <=> UDP + Monoglucosyl-1,2 distearoylglycerol in the cytosol_0. stearoyl-UDP-glucosyltransferase (monoglucosyl), encoded by fig|1414720.3.peg.819.
- UDP-glucose + Monoglucosyl-1,2 distearoylglycerol <=> UDP + Diglucosyl-1,2 distearoylglycerol in the cytosol_0. stearoyl-UDP-glucosyltransferase (diglucosyl), encoded by fig|1414720.3.peg.819.
- Diglucosyl-1,2 distearoylglycerol + 24 CDPglycerol => 24 H+ + 24 CMP + Stearoyllipoteichoic acid (n=24), linked, unsubstituted in the cytosol_0. stearoyl-lipoteichoic acid synthesis (n=24), linked, unsubstituted (EC 2.7.8.12), encoded by unknown gene.
- 24 UDP-glucose + Stearoyllipoteichoic acid (n=24), linked, unsubstituted => Stearoyllipoteichoic acid (n=24), linked, glucose substituted + 24 UDP in the cytosol_0. stearoyl-lipoteichoic acid synthesis (n=24), linked, glucose substituted (EC 2.4.1.52), encoded by unknown gene.
- 24 D-Alanine + Stearoyllipoteichoic acid (n=24), linked, unsubstituted + 24 ATP => 48 H+ + 24 PPi + Stearoyllipoteichoic acid (n=24), linked, D-alanine substituted + 24 AMP in the cytosol_0. stearoyl-lipoteichoic acid synthesis (n=24), unlinked, D-alanine substituted, encoded by unknown gene.
- 24 UDP-N-acetylglucosamine + Stearoyllipoteichoic acid (n=24), linked, unsubstituted => Stearoyllipoteichoic acid (n=24), linked, N-acetyl-D-glucosamine + 24 UDP in the cytosol_0. stearoyl-lipoteichoic acid synthesis (n=24), linked, N-acetylglucosamine substituted (EC 2.7.8.-), encoded by unknown gene.
- H2O + NAD + Glyoxalate <=> NADH + 2 H+ + Oxalate in the cytosol_0. aldehyde dehydrogenase (glyoxylate, NAD), encoded by fig|1414720.3.peg.2614.
- Malonyl-acyl-carrierprotein- + 12-methyl-tridecanoyl-ACP => CO2 + ACP + 14-methyl-3-oxo-pentadecanoyl-ACP in the cytosol_0. 12-methyl-tridecanoyl-ACP:malonyl-[acyl-carrier-protein] C-acyltransferase (decarboxylating) (EC 2.3.1.0), encoded by fig|1414720.3.peg.2519 and fig|1414720.3.peg.2514.
- NADPH + H+ + 14-methyl-3-oxo-pentadecanoyl-ACP <=> NADP + 14-methyl-3-hydroxy-pentadecanoyl-ACP in the cytosol_0. 14-methyl-3-oxo-pentadecanoyl-ACP:NADP+ oxidoreductase (EC 1.1.1.0), encoded by fig|1414720.3.peg.507 or fig|1414720.3.peg.2943 or fig|1414720.3.peg.2087 or fig|1414720.3.peg.2515.
- ATP + 1,2-Diisohexadecanoyl-sn-glycerol <=> ADP + 1,2-diisohexadecanoyl-sn-glycerol 3-phosphate in the cytosol_0. isohexadecanoyl-Diacylglycerol kinase (EC 2.7.1.107), encoded by fig|1414720.3.peg.1109.
- CTP + 1,2-diisohexadecanoyl-sn-glycerol 3-phosphate <=> PPi + H+ + CDP-1,2-diisohexadecanoylglycerol in the cytosol_0. isohexadecanoyl-phosphatidate cytidylyltransferase (EC 2.7.7.41), encoded by fig|1414720.3.peg.1192.
- L-Serine + CDP-1,2-diisohexadecanoylglycerol => CMP + 2 H+ + Diisohexadecanoylphosphatidylserine in the cytosol_0. isohexadecanoyl-CDPdiacylglycerol-serine O-phosphatidyltransferase (EC 2.7.8.8), encoded by fig|1414720.3.peg.1871.
- 2 H+ + Diisohexadecanoylphosphatidylserine <=> CO2 + Diisohexadecanoylphosphatidylethanolamine in the cytosol_0. isohexadecanoyl-phosphatidylserine decarboxylase (EC 4.1.1.65), encoded by fig|1414720.3.peg.2803.
- H2O + 2-Acyl-sn-glycero-3-phosphoglycerol tetradec-7-enoyl => H+ + Glycerophosphoglycerol + tetradecenoate in the cytosol_0. Lysophospholipase L2 (2-acylglycerophosphoglycerol, n-C14:1) (EC 3.1.1.5), encoded by fig|1414720.3.peg.943 or fig|1414720.3.peg.701.
- ATP + 1,2-Diacyl-sn-glycerol dioctadecanoyl <=> ADP + 1,2-dioctadecanoyl-sn-glycerol 3-phosphate in the cytosol_0. diacylglycerol kinase (n-C18:0) (EC 2.7.1.107), encoded by fig|1414720.3.peg.1109.
- CTP + 1,2-dioctadecanoyl-sn-glycerol 3-phosphate <=> PPi + H+ + CDP-1,2-dioctadecanoylglycerol in the cytosol_0. CDP-diacylglycerol synthetase (n-C18:0) (EC 2.7.7.41), encoded by fig|1414720.3.peg.1192.
- L-Serine + CDP-1,2-dioctadecanoylglycerol => CMP + 2 H+ + phosphatidylserine dioctadecanoyl in the cytosol_0. Phosphatidylserine syntase (n-C18:0) (EC 2.7.8.8), encoded by fig|1414720.3.peg.1871.
- 2 H+ + phosphatidylserine dioctadecanoyl <=> CO2 + phosphatidylethanolamine dioctadecanoyl in the cytosol_0. Phosphatidylserine decarboxylase (n-C18:0) (EC 4.1.1.65), encoded by fig|1414720.3.peg.2803.
- UDP-glucosamine <=> UDP-galactosamine in the cytosol_0. UDPglucosamine 4-epimerase (EC 5.1.3.16), encoded by fig|1414720.3.peg.3257.
- H2O + 1,3-Bisphospho-D-glycerate => Phosphate + H+ + 3-Phosphoglycerate in the cytosol_0. 3-Phospho-D-glyceroyl phosphate phosphohydrolase (EC 3.6.1.7), encoded by fig|1414720.3.peg.1078.
- UDP-glucose + 1,2-Diisoheptadecanoyl-sn-glycerol <=> UDP + Monoglucosyl-1,2 diisoheptadecanoylglycerol in the cytosol_0. isoheptadecanoyl-UDP-glucosyltransferase (monoglucosyl), encoded by fig|1414720.3.peg.819.
- UDP-glucose + Monoglucosyl-1,2 diisoheptadecanoylglycerol <=> UDP + Diglucosyl-1,2 diisoheptadecanoylglycerol in the cytosol_0. isoheptadecanoyl-UDP-glucosyltransferase (diglucosyl), encoded by fig|1414720.3.peg.819.
- Diglucosyl-1,2 diisoheptadecanoylglycerol + 24 CDPglycerol => 24 H+ + 24 CMP + Isoheptadecanoyllipoteichoic acid (n=24), linked, unsubstituted in the cytosol_0. isoheptadecanoyl-lipoteichoic acid synthesis (n=24), linked, unsubstituted (EC 2.7.8.12), encoded by unknown gene.
- Isoheptadecanoyllipoteichoic acid (n=24), linked, unsubstituted + 24 UDP-N-acetylglucosamine => 24 UDP + Isoheptadecanoyllipoteichoic acid (n=24), linked, N-acetyl-D-glucosamine in the cytosol_0. isoheptadecanoyl-lipoteichoic acid synthesis (n=24), linked, N-acetylglucosamine substituted (EC 2.7.8.-), encoded by unknown gene.
- Isoheptadecanoyllipoteichoic acid (n=24), linked, unsubstituted + 24 D-Alanine + 24 ATP => Isoheptadecanoyllipoteichoic acid (n=24), linked, D-alanine substituted + 48 H+ + 24 PPi + 24 AMP in the cytosol_0. isoheptadecanoyl-lipoteichoic acid synthesis (n=24), unlinked, D-alanine substituted, encoded by unknown gene.
- 24 UDP-glucose + Isoheptadecanoyllipoteichoic acid (n=24), linked, unsubstituted => 24 UDP + Isoheptadecanoyllipoteichoic acid (n=24), linked, glucose substituted in the cytosol_0. isoheptadecanoyl-lipoteichoic acid synthesis (n=24), linked, glucose substituted (EC 2.4.1.52), encoded by unknown gene.
- H2O + Salicin-6P => D-glucose-6-phosphate + Saligenin in the cytosol_0. 6 phospho beta glucosidase, encoded by fig|1414720.3.peg.811 or fig|1414720.3.peg.1545 or fig|1414720.3.peg.467 or fig|1414720.3.peg.1594 or fig|1414720.3.peg.474 or fig|1414720.3.peg.789 or fig|1414720.3.peg.2291.
- 45 UDPglucuronate + 45 UDP-N-acetyl-D-galactosamine <=> 45 UDP + 45 UMP + teichuronic acid (GlcA + GalNac, 45 repeating unit) in the cytosol_0. teichuronic acid (n=45), unlinked, GalNAc-GlcA repeated, encoded by unknown genes and fig|1414720.3.peg.1216 and unknown genes.
- ALCTT <=> 2-Oxo-3-hydroxyisovalerate in the cytosol_0. 2-Acetolactate methylmutase (EC 5.4.99.3), encoded by fig|1414720.3.peg.2588.
- ATP + Phycite <=> ADP + D-Erythritol 4-phosphate in the cytosol_0. ATP:erythritol 4-phosphotransferase (EC 2.7.1.27), encoded by fig|1414720.3.peg.2842.
- hexadecanoyl-acp + Malonyl-acyl-carrierprotein- => CO2 + ACP + 3-Oxooctodecanoyl-ACP in the cytosol_0. 3-Oxooctodecanoyl-ACP:malonyl-[acyl-carrier-protein] C-acyltransferase (decarboxylating) (EC 2.3.1.0), encoded by fig|1414720.3.peg.2519 and fig|1414720.3.peg.2514.
- NADPH + H+ + 3-Oxooctodecanoyl-ACP <=> NADP + 3-Hydroxyoctodecanoyl-ACP in the cytosol_0. 3-Hydroxyoctodecanoyl-ACP:NADP+ oxidoreductase (EC 1.1.1.0), encoded by fig|1414720.3.peg.507 or fig|1414720.3.peg.2943 or fig|1414720.3.peg.2087 or fig|1414720.3.peg.2515.
- H2O + 5-Hydroxyisourate => CO2 + H+ + (R)-Allantoin in the cytosol_0. rxn04132, encoded by unknown gene.
- NADH + 2 O2 + 2 NO <=> NAD + H+ + 2 Nitrate in the cytosol_0. nitric oxide, NAD(P)H2:oxygen oxidoreductase (EC 1.14.12.17), encoded by fig|1414720.3.peg.545.
- NADPH + 2 O2 + 2 NO <=> NADP + H+ + 2 Nitrate in the cytosol_0. nitric oxide, NADPH2:oxygen oxidoreductase (EC 1.14.12.17), encoded by fig|1414720.3.peg.545.
- ATP + Viomycin <=> ADP + H+ + O-Phosphoviomycin in the cytosol_0. ATP:viomycin O-phosphotransferase (EC 2.7.1.103), encoded by fig|1414720.3.peg.1109.
- ATP + 1,2-Dianteisopentadecanoyl-sn-glycerol <=> ADP + 1,2-dianteisopentadecanoyl-sn-glycerol 3-phosphate in the cytosol_0. anteisopentadecanoyl-Diacylglycerol kinase (EC 2.7.1.107), encoded by fig|1414720.3.peg.1109.
- CTP + 1,2-dianteisopentadecanoyl-sn-glycerol 3-phosphate <=> PPi + H+ + CDP-1,2-dianteisopentadecanoylglycerol in the cytosol_0. anteisopentadecanoyl-phosphatidate cytidylyltransferase (EC 2.7.7.41), encoded by fig|1414720.3.peg.1192.
- L-Serine + CDP-1,2-dianteisopentadecanoylglycerol => CMP + 2 H+ + Dianteisopentadecanoylphosphatidylserine in the cytosol_0. anteisopentadecanoyl-CDPdiacylglycerol-serine O-phosphatidyltransferase (EC 2.7.8.8), encoded by fig|1414720.3.peg.1871.
- 2 H+ + Dianteisopentadecanoylphosphatidylserine <=> CO2 + Dianteisopentadecanoylphosphatidylethanolamine in the cytosol_0. anteisopentadecanoyl-phosphatidylserine decarboxylase (EC 4.1.1.65), encoded by fig|1414720.3.peg.2803.
- H2O + 2-Acyl-sn-glycero-3-phosphoethanolamine tetradec-7-enoyl => H+ + Glycerophosphoethanolamine + tetradecenoate in the cytosol_0. Lysophospholipase L2 (2-acylglycerophosphoethanolamine, n-C14:1) (EC 3.1.1.5), encoded by fig|1414720.3.peg.943 or fig|1414720.3.peg.701.
- ATP + Protein histidine <=> ADP + H+ + Protein N-pros-phosphohistidine in the cytosol_0. ATP:protein-L-histidine N(pi)-phosphotransferase (EC 2.7.13.1), encoded by fig|1414720.3.peg.1675 or fig|1414720.3.peg.1309.
- ATP + CoA + fa1 => PPi + AMP + fa1coa in the cytosol_0. FACOAL140(ISO) (EC 6.2.1.3), encoded by fig|1414720.3.peg.2296.
- CMP-N-acetylneuraminate + GM2 <=> CMP + H+ + GD2 in the cytosol_0. rxn06750 (EC 2.4.99.8), encoded by fig|1414720.3.peg.1271.
- H+ + Benzylpenicilloic acid <=> H2O + Penicillin G in the cytosol_0. rxn11599 (EC 3.5.2.6), encoded by fig|1414720.3.peg.56.
- Protein serine <=> [Protein]-D-serine in the cytosol_0. [Protein]-L-serine epimerase (EC 5.1.1.16), encoded by fig|1414720.3.peg.3095.
- ATP + CoA + fa11 => PPi + AMP + fa11coa in the cytosol_0. FACOAL170(ISO) (EC 6.2.1.3), encoded by fig|1414720.3.peg.2296.
- ATP + DPG <=> ADP + Phosphate + H+ + cDPG in the cytosol_0. cyclic 2,3-diphosphoglycerate synthase (EC 4.6.1.-), encoded by fig|1414720.3.peg.2608.
- CMP-N-acetylneuraminate + alpha-N-Acetylneuraminyl-2,3-beta-D-galactosyl-R <=> CMP + H+ + alpha-N-Acetylneuraminyl-2,8-alpha-N-acetylneuraminyl-2,3-beta-D- galactosyl-R in the cytosol_0. CMP N acetylneuraminate alpha N acetylneuraminyl 2 3 beta D galactoside alpha 2 8 N acetylneuraminyltransferase (EC 2.4.99.8), encoded by fig|1414720.3.peg.1271.
- H2O + H+ + L-2-Lysophosphatidylethanolamine => Glycerophosphoethanolamine + ocdca in the cytosol_0. Lysophospholipase L1 (2-acylglycerophosphoethanolamine, n-C18:0) (periplasm) (EC 3.1.1.5), encoded by fig|1414720.3.peg.943 or fig|1414720.3.peg.701.
- UDP-glucose + 1,2-Diisohexadecanoyl-sn-glycerol <=> UDP + Monoglucosyl-1,2 diisohexadecanoylglycerol in the cytosol_0. isohexadecanoyl-UDP-glucosyltransferase (monoglucosyl), encoded by fig|1414720.3.peg.819.
- UDP-glucose + Monoglucosyl-1,2 diisohexadecanoylglycerol <=> UDP + Diglucosyl-1,2 diisohexadecanoylglycerol in the cytosol_0. isohexadecanoyl-UDP-glucosyltransferase (diglucosyl), encoded by fig|1414720.3.peg.819.
- H2O + S-Methyl-3-phospho-1-thio-D-glycerate <=> Phosphate + H+ + S-Methyl-1-thio-D-glycerate in the cytosol_0. S-Methyl-3-phospho-1-thio-D-glycerate phosphohydrolase (EC 3.1.3.14), encoded by fig|1414720.3.peg.2630 or fig|1414720.3.peg.534.
- UDP-glucose + 1,2-Diacyl-sn-glycerol dihexadecanoyl <=> UDP + Monoglucosyl-1,2 dipalmitoylglycerol in the cytosol_0. palmitoyl-UDP-glucosyltransferase (monoglucosyl), encoded by fig|1414720.3.peg.819.
- UDP-glucose + Monoglucosyl-1,2 dipalmitoylglycerol <=> UDP + Diglucosyl-1,2 dipalmitoylglycerol in the cytosol_0. palmitoyl-UDP-glucosyltransferase (diglucosyl), encoded by fig|1414720.3.peg.819.
- D-threo-Isocitric acid <=> D-erythro-Isocitric acid in the cytosol_0. (1R,2S)-1-Hydroxypropane-1,2,3-tricarboxylate 1-epimerase (EC 5.1.2.6), encoded by fig|1414720.3.peg.1837.
- 3-Lysolecithin <=> 2-Lysolecithin in the cytosol_0. Lysolecithin 2,3-acylmutase (EC 5.4.1.1), encoded by fig|1414720.3.peg.2580 or fig|1414720.3.peg.2768.
- ATP + CoA + fa3 => PPi + AMP + fa3coa in the cytosol_0. FACOAL150(ISO) (EC 6.2.1.3), encoded by fig|1414720.3.peg.2296.
- NADP + CoA + GSH <=> NADPH + CoA-glutathione in the cytosol_0. CoA glutathione NADP oxidoreductase disulfide forming (EC 1.8.1.10), encoded by fig|1414720.3.peg.1624.
- H2O + 2-tetradec-7-enoyl-sn-glycerol 3-phosphate => 2 H+ + Glycerol-3-phosphate + tetradecenoate in the cytosol_0. Lysophospholipase L2 (2-acylglycerophosphotidate, n-C14:1) (EC 3.1.1.5), encoded by fig|1414720.3.peg.943 or fig|1414720.3.peg.701.
- Pseudotropine + Acyl-CoA <=> CoA + H+ + O-Acylpseudotropine in the cytosol_0. acyl-CoA:pseudotropine O-acyltransferase (EC 2.3.1.186), encoded by fig|1414720.3.peg.3247.
- ATP + 1,2-Diacyl-sn-glycerol didodecanoyl <=> ADP + 1,2-didodecanoyl-sn-glycerol 3-phosphate in the cytosol_0. diacylglycerol kinase (n-C12:0) (EC 2.7.1.107), encoded by fig|1414720.3.peg.1109.
- CTP + 1,2-didodecanoyl-sn-glycerol 3-phosphate <=> PPi + H+ + CDP-1,2-didodecanoylglycerol in the cytosol_0. CDP-diacylglycerol synthetase (n-C12:0) (EC 2.7.7.41), encoded by fig|1414720.3.peg.1192.
- L-Serine + CDP-1,2-didodecanoylglycerol => CMP + 2 H+ + phosphatidylserine didodecanoyl in the cytosol_0. Phosphatidylserine syntase (n-C12:0) (EC 2.7.8.8), encoded by fig|1414720.3.peg.1871.
- 2 H+ + phosphatidylserine didodecanoyl <=> CO2 + phosphatidylethanolamine didodecanoyl in the cytosol_0. Phosphatidylserine decarboxylase (n-C12:0) (EC 4.1.1.65), encoded by fig|1414720.3.peg.2803.
- H2O + Biotin amide <=> NH3 + BIOT in the cytosol_0. Biotin-amide amidohydrolase (EC 3.5.1.12), encoded by fig|1414720.3.peg.2548.
- H2O + cellobiose 6-phoshate => D-Glucose + D-glucose-6-phosphate in the cytosol_0. 6 phospho beta D glucosyl 1 4 D glucose 6 phosphoglucohydrolase (EC 3.2.1.86), encoded by (fig|1414720.3.peg.811 or fig|1414720.3.peg.1545 or fig|1414720.3.peg.467 or fig|1414720.3.peg.1594 or fig|1414720.3.peg.474 or fig|1414720.3.peg.789 or fig|1414720.3.peg.2291) or (fig|1414720.3.peg.811 or fig|1414720.3.peg.1545 or fig|1414720.3.peg.467 or fig|1414720.3.peg.1594 or fig|1414720.3.peg.474 or fig|1414720.3.peg.789 or fig|1414720.3.peg.2291).
- ATP + NH3 + Undecaprenyl-diphospho-N-acetylmuramoyl--N-acetylglucosamine-L-ala-D-glu-meso-2-6-diaminopimeloyl-D-ala-D-ala => ADP + Phosphate + H+ + Undecaprenyl-diphospho-N-acetylmuramoyl-(N-acetylglucosamine)-L-alanyl-D-glutaminyl-meso-2,6-diaminopimeloyl-D-alanyl-D-alanine in the cytosol_0. Undecaprenyl-diphospho-N-acetylmuramoyl-(N-acetylglucosamine)- (EC 6.3.1.2), encoded by fig|1414720.3.peg.3195.
- AMP + Triphosphate <=> ADP + PPi in the cytosol_0. adenylate kinase (Inorganic triphosphate), encoded by fig|1414720.3.peg.2899.
- H2O + 5-Hydroxyisourate => CO2 + H+ + Allantoin in the cytosol_0. rxn04133, encoded by unknown gene.
- UDP-glucose + 1,2-Diisopentadecanoyl-sn-glycerol <=> UDP + Monoglucosyl-1,2 diisopentadecanoylglycerol in the cytosol_0. isopentadecanoyl-UDP-glucosyltransferase (monoglucosyl), encoded by fig|1414720.3.peg.819.
- UDP-glucose + Monoglucosyl-1,2 diisopentadecanoylglycerol <=> UDP + Diglucosyl-1,2 diisopentadecanoylglycerol in the cytosol_0. isopentadecanoyl-UDP-glucosyltransferase (diglucosyl), encoded by fig|1414720.3.peg.819.
- H2O + Acetamide => NH3 + Acetate in the cytosol_0. Acetamide amidohydrolase (EC 3.5.1.4), encoded by fig|1414720.3.peg.2361.
- Malonyl-acyl-carrierprotein- + 8-methyl-nonanoyl-ACP => CO2 + ACP + 10-methyl-3-oxo-undecanoyl-ACP in the cytosol_0. 8-methyl-nonanoyl-ACP:malonyl-[acyl-carrier-protein] C-acyltransferase (decarboxylating) (EC 2.3.1.0), encoded by fig|1414720.3.peg.2519 and fig|1414720.3.peg.2514.
- NADPH + H+ + 10-methyl-3-oxo-undecanoyl-ACP <=> NADP + 10-methyl-3-hydroxy-undecanoyl-ACP in the cytosol_0. 10-methyl-3-oxo-undecanoyl-ACP:NADP+ oxidoreductase (EC 1.1.1.0), encoded by fig|1414720.3.peg.507 or fig|1414720.3.peg.2943 or fig|1414720.3.peg.2087 or fig|1414720.3.peg.2515.
- UDP-glucose + 1,2-Diacyl-sn-glycerol ditetradecanoyl <=> UDP + Monoglucosyl-1,2 dimyristoylglycerol in the cytosol_0. myristoyl-UDP-glucosyltransferase (monoglucosyl), encoded by fig|1414720.3.peg.819.
- UDP-glucose + Monoglucosyl-1,2 dimyristoylglycerol <=> UDP + Diglucosyl-1,2 dimyristoylglycerol in the cytosol_0. myristoyl-UDP-glucosyltransferase (diglucosyl), encoded by fig|1414720.3.peg.819.
- ATP + 1,2-Diisotetradecanoyl-sn-glycerol <=> ADP + 1,2-diisotetradecanoyl-sn-glycerol 3-phosphate in the cytosol_0. isotetradecanoyl-Diacylglycerol kinase (EC 2.7.1.107), encoded by fig|1414720.3.peg.1109.
- CTP + 1,2-diisotetradecanoyl-sn-glycerol 3-phosphate <=> PPi + H+ + CDP-1,2-diisotetradecanoylglycerol in the cytosol_0. isotetradecanoyl-phosphatidate cytidylyltransferase (EC 2.7.7.41), encoded by fig|1414720.3.peg.1192.
- L-Serine + CDP-1,2-diisotetradecanoylglycerol => CMP + 2 H+ + Diisotetradecanoylphosphatidylserine in the cytosol_0. isotetradecanoyl-CDPdiacylglycerol-serine O-phosphatidyltransferase (EC 2.7.8.8), encoded by fig|1414720.3.peg.1871.
- 2 H+ + Diisotetradecanoylphosphatidylserine <=> CO2 + Diisotetradecanoylphosphatidylethanolamine in the cytosol_0. isotetradecanoyl-phosphatidylserine decarboxylase (EC 4.1.1.65), encoded by fig|1414720.3.peg.2803.
- ATP + 1,2-Diacyl-sn-glycerol ditetradecanoyl <=> ADP + 1,2-ditetradecanoyl-sn-glycerol 3-phosphate in the cytosol_0. diacylglycerol kinase (n-C14:0) (EC 2.7.1.107), encoded by fig|1414720.3.peg.1109.
- CTP + 1,2-ditetradecanoyl-sn-glycerol 3-phosphate <=> PPi + H+ + CDP-1,2-ditetradecanoylglycerol in the cytosol_0. CDP-diacylglycerol synthetase (n-C14:0) (EC 2.7.7.41), encoded by fig|1414720.3.peg.1192.
- L-Serine + CDP-1,2-ditetradecanoylglycerol => CMP + 2 H+ + phosphatidylserine ditetradecanoyl in the cytosol_0. Phosphatidylserine syntase (n-C14:0) (EC 2.7.8.8), encoded by fig|1414720.3.peg.1871.
- 2 H+ + phosphatidylserine ditetradecanoyl <=> CO2 + phosphatidylethanolamine ditetradecanoyl in the cytosol_0. Phosphatidylserine decarboxylase (n-C14:0) (EC 4.1.1.65), encoded by fig|1414720.3.peg.2803.
- Malonyl-acyl-carrierprotein- + 10-methyl-undecanoyl-ACP => CO2 + ACP + 12-methyl-3-oxo-tridecanoyl-ACP in the cytosol_0. 10-methyl-undecanoyl-ACP:malonyl-[acyl-carrier-protein] C-acyltransferase (decarboxylating) (EC 2.3.1.0), encoded by fig|1414720.3.peg.2519 and fig|1414720.3.peg.2514.
- NADPH + H+ + 12-methyl-3-oxo-tridecanoyl-ACP <=> NADP + 12-methyl-3-hydroxy-tridecanoyl-ACP in the cytosol_0. 12-methyl-3-oxo-tridecanoyl-ACP:NADP+ oxidoreductase (EC 1.1.1.0), encoded by fig|1414720.3.peg.507 or fig|1414720.3.peg.2943 or fig|1414720.3.peg.2087 or fig|1414720.3.peg.2515.
- ATP + 1,2-Diacyl-sn-glycerol dihexadec-9-enoyl <=> ADP + 1,2-dihexadec-9-enoyl-sn-glycerol 3-phosphate in the cytosol_0. diacylglycerol kinase (n-C16:1) (EC 2.7.1.107), encoded by fig|1414720.3.peg.1109.
- CTP + 1,2-dihexadec-9-enoyl-sn-glycerol 3-phosphate <=> PPi + H+ + CDP-1,2-dihexadec-9-enoylglycerol in the cytosol_0. CDP-diacylglycerol synthetase (n-C16:1) (EC 2.7.7.41), encoded by fig|1414720.3.peg.1192.
- L-Serine + CDP-1,2-dihexadec-9-enoylglycerol => CMP + 2 H+ + phosphatidylserine dihexadec-9-enoyl in the cytosol_0. Phosphatidylserine syntase (n-C16:1) (EC 2.7.8.8), encoded by fig|1414720.3.peg.1871.
- 2 H+ + phosphatidylserine dihexadec-9-enoyl <=> CO2 + phosphatidylethanolamine dihexadec-9enoyl in the cytosol_0. Phosphatidylserine decarboxylase (n-C16:1) (EC 4.1.1.65), encoded by fig|1414720.3.peg.2803.
- H+ + Isochorismate + 2-Oxoglutarate => SHCHC + CO2 + Pyruvate in the cytosol_0. menaquinone biosynthesis protein related (EC 2.5.1.64, 4.1.1.71, 4.1.3.-), encoded by unknown gene.
- all-trans-Hexaprenyl diphosphate + Isopentenyldiphosphate => H+ + PPi + all-trans-Heptaprenyl diphosphate in the cytosol_0. trans-hexaprenyltranstransferase (EC 2.5.1.-, 2.5.1.30), encoded by unknown gene.
- Isopentenyldiphosphate + all-trans-Heptaprenyl diphosphate => H+ + Farnesylfarnesylgeraniol + PPi in the cytosol_0. rxn12008 (EC 2.5.1.-), encoded by unknown gene.
- 2-Octaprenyl-6-methoxyphenol + O2 => H2O + 2-Octaprenyl-6-methoxy-1,4-benzoquinone in the cytosol_0. 2-octaprenyl-6-methoxyphenol hydroxylase, encoded by unknown gene.
- N-Acetyl-beta-D-mannosaminyl-1,4-N-acetyl-D- glucosaminyldiphosphoundecaprenol + 45 CDPglycerol => 45 H+ + 45 CMP + Prenol-45n teichoic acid in the cytosol_0. CDP-glycerol:poly(glycerophosphate) glycerophosphotransferase (EC 2.7.8.12), encoded by unknown gene.
- 45 UDP-glucose + Prenol-45n teichoic acid => Prenol-45n teichoic acid-glucose substituted + 45 UDP in the cytosol_0. Poly(glycerol-phosphate) alpha-glucosyltransferase (EC 2.4.1.52), encoded by unknown gene.
- Prenol-45n teichoic acid + 45 D-Alanine + 45 ATP => 90 H+ + Prenol-45n teichoic acid-alanine substituted + 45 PPi + 45 AMP in the cytosol_0. D-alanine-poly(phosphoribitol) ligase (EC 6.1.1.13), encoded by unknown gene.
- Adenosine 3-5-bisphosphate + H2O => Phosphate + AMP in the cytosol_0. Adenosine 3 5 bisphosphate 3 phosphohydrolase (EC 3.1.3.7), encoded by unknown gene.
- 15 H+ + Acetoacetyl-ACP + 7 Malonyl-acyl-carrierprotein- + 16 NADPH => 8 H2O + 7 ACP + 16 NADP + 7 CO2 + Octadecanoyl-ACP in the cytosol_0. Fatty acid biosynthesis n C18 0, encoded by unknown gene.
- 2 H+ + Octadecanoyl-ACP + 1-octadecanoyl-sn-glycerol 3-phosphate => 1,2-dioctadecanoyl-sn-glycerol 3-phosphate + ACP in the cytosol_0. 1-octadecanoyl-sn-glycerol 3-phosphate O-acyltransferase (n-C18:0) (EC 2.3.1.51), encoded by unknown gene.
- Succinylbenzoyl-CoA => 1-4-Dihydroxy-2-naphthoate + CoA in the cytosol_0. O-Succinylbenzoyl-CoA 1,4-dihydroxy-2-naphthoate-lyase (EC 4.1.3.36), encoded by unknown gene.
- 30 UDP-glucose + H2O + 30 UDP-N-acetyl-D-galactosamine => tcam + 30 H+ + 30 UMP + 30 UDP in the cytosol_0. TECA4S, encoded by unknown gene.
- H2S2O3 + O-Acetyl-L-serine + trdrd => Acetate + H+ + Sulfite + L-Cysteine + trdox in the cytosol_0. O3 acetyl L serine thiosulfate 2 amino 2 carboxyethyltransferase reducing L cysteine forming (EC 2.5.1.47, 2.5.1.49), encoded by fig|1414720.3.peg.1867 or fig|1414720.3.peg.2172.
- H2O + trdox + Peptide-L-methionine <=> trdrd + Peptide-L-methionine (R)-S-oxide in the cytosol_0. peptide-methionine:thioredoxin-disulfide S-oxidoreductase (EC 1.8.4.12), encoded by fig|1414720.3.peg.2542.
- H2O2 + trdrd => 2 H2O + trdox in the cytosol_0. hydrogen peroxide reductase (thioredoxin) (EC 1.11.1.-), encoded by fig|1414720.3.peg.2707 or fig|1414720.3.peg.2176 or fig|1414720.3.peg.2477.
- ATP + H2CO3 + Holo-[carboxylase] <=> ADP + Phosphate + H+ + Carboxybiotin-carboxyl-carrier protein in the cytosol_0. biotin-carboxyl-carrier-protein:carbon-dioxide ligase (ADP-forming) (EC 6.3.4.14), encoded by fig|1414720.3.peg.2513 and fig|1414720.3.peg.2511 and fig|1414720.3.peg.1821 and unknown gene.
- Acetyl-CoA + Carboxybiotin-carboxyl-carrier protein => Malonyl-CoA + Holo-[carboxylase] in the cytosol_0. Acetyl-CoA:carbon-dioxide ligase (ADP-forming) (EC 6.4.1.2), encoded by fig|1414720.3.peg.2510 and fig|1414720.3.peg.2509.
- 22 H+ + 8 Malonyl-CoA + 15 NADPH + Acetyl-CoA => 7 H2O + 15 NADP + 8 CO2 + octadecenoate + 9 CoA in the cytosol_0. b-ketoacyl synthetase (n-C18:1), encoded by unknown gene.
- NADH + H+ + Menaquinone 8 => NAD + Menaquinol 8 in the cytosol_0. NADH dehydrogenase (menaquinone-8 & 0 protons) (EC 1.6.5.3), encoded by fig|1414720.3.peg.463.
- ADPglucose + glycogen(n-1) <=> ADP + Glycogen in the cytosol_0. glycogen synthase (ADPGlc) (EC 2.4.1.21), encoded by fig|1414720.3.peg.3287 or fig|1414720.3.peg.214.
- Phosphate + Glycogen <=> Glucose-1-phosphate + glycogen(n-1) in the cytosol_0. 1 4 alpha glucan branching enzyme, encoded by fig|1414720.3.peg.1749 or fig|1414720.3.peg.3286.
- NADPH + H+ + Menaquinone 8 => NADP + Menaquinol 8 in the cytosol_0. NADPH Quinone Reductase (Menaquinone-8) (EC 1.6.99.6), encoded by unknown genes and fig|1414720.3.peg.294.
- L-Lactate + Menaquinone 8 => Pyruvate + Menaquinol 8 in the cytosol_0. L-Lactate dehydrogenase (menaquinone) (EC 1.1.2.3), encoded by fig|1414720.3.peg.1786 or fig|1414720.3.peg.735 or fig|1414720.3.peg.2532.
- Putrescine + S-Adenosyl-L-methionine => 5-Methylthioadenosine + Spermidine + CO2 in the cytosol_0. Spermidine synthase, encoded by unknown gene.
- 5-Methylthioadenosine + H+ + L-Homoserine => H2O + S-Adenosyl-L-methionine in the cytosol_0. S-Adenosyl-L-methionine hydrolase (EC 3.3.1.2), encoded by unknown gene.
- S-Adenosyl-L-methionine + 2-Demethylmenaquinone 8 => H+ + S-Adenosyl-homocysteine + Menaquinone 8 in the cytosol_0. S-adenosylmethione:2-demethylmenaquinone methyltransferase, encoded by unknown gene.